BiGGr 562_15193: Transport, Outer Membrane Porin (part 2 of 2)
Organism: Escherichia coli (genome 562.15193)
275 reactions and 7 genes.

139. mannitol transport via diffusion (extracellular to periplasm)
   D-mannitol [extracellular space] <-> D-mannitol [periplasm]
   Genes: EGCKKBID_00377 or EGCKKBID_01214 or EGCKKBID_03829 or EGCKKBID_04536

140. glucose 6-phosphate transport via diffusion (extracellular to periplasm)
   D-glucopyranose 6-phosphate(2-) [extracellular space] <-> D-glucopyranose 6-phosphate(2-) [periplasm]
   Genes: EGCKKBID_03829 or EGCKKBID_04536 or EGCKKBID_00377 or EGCKKBID_01214

141. sodium transport via diffusion (extracellular to periplasm)
   sodium(1+) [extracellular space] <-> sodium(1+) [periplasm]
   Genes: EGCKKBID_03829 or EGCKKBID_04536 or EGCKKBID_00377 or EGCKKBID_01214

142. molybdate transport via diffusion (extracellular to periplasm)
   molybdate [extracellular space] <-> molybdate [periplasm]
   Genes: EGCKKBID_03829 or EGCKKBID_04536 or EGCKKBID_00377 or EGCKKBID_01214

143. nickel transport via diffusion (extracellular to periplasm)
   nickel(2+) [extracellular space] <-> nickel(2+) [periplasm]
   Genes: EGCKKBID_03829 or EGCKKBID_04536 or EGCKKBID_00377 or EGCKKBID_01214

144. Nicotinic acid transport via diffusion (extracellular to periplasm)
   nicotinate [extracellular space] <-> nicotinate [periplasm]
   Genes: EGCKKBID_03829 or EGCKKBID_04536 or EGCKKBID_00377 or EGCKKBID_01214

145. ammonia transport via diffusion (extracellular to periplasm)
   ammonium [extracellular space] <-> ammonium [periplasm]
   Genes: EGCKKBID_00377 or EGCKKBID_01214 or EGCKKBID_03829 or EGCKKBID_04536

146. hydrogen peroxide transport via diffusion (external)
   hydrogen peroxide [extracellular space] <-> hydrogen peroxide [periplasm]
   Genes: EGCKKBID_03829 or EGCKKBID_04536 or EGCKKBID_00377 or EGCKKBID_01214

147. adenine transport via diffusion (extracellular to periplasm)
   adenine [extracellular space] <-> adenine [periplasm]
   Genes: EGCKKBID_03829 or EGCKKBID_04536 or EGCKKBID_00377 or EGCKKBID_01214

148. arsenite transport via diffusion (extracellular to periplasm)
   arsenite(3-) [extracellular space] <-> arsenite(3-) [periplasm]
   Genes: EGCKKBID_03829 or EGCKKBID_04536 or EGCKKBID_00377 or EGCKKBID_01214

149. agmatine transport via diffusion (extracellular to periplasm)
   agmatinium(2+) [extracellular space] <-> agmatinium(2+) [periplasm]
   Genes: EGCKKBID_03829 or EGCKKBID_04536 or EGCKKBID_00377 or EGCKKBID_01214

150. L-alanine transport via diffusion (extracellular to periplasm)
   L-alanine [extracellular space] <-> L-alanine [periplasm]
   Genes: EGCKKBID_03829 or EGCKKBID_00377 or EGCKKBID_01214 or EGCKKBID_04536

151. beta-alanine transport via diffusion (extracellular to periplasm)
   beta-alanine [extracellular space] <-> beta-alanine [periplasm]
   Genes: EGCKKBID_03829 or EGCKKBID_04536 or EGCKKBID_00377 or EGCKKBID_01214

152. D-Alanine transport via diffusion (extracellular to periplasm)
   D-alanine [extracellular space] <-> D-alanine [periplasm]
   Genes: EGCKKBID_03829 or EGCKKBID_04536 or EGCKKBID_00377 or EGCKKBID_01214

153. 2-O-alpha-mannosyl-D-glycerate transport via diffusion (extracellular to periplasm)
   2-(alpha-D-mannosyl)-D-glycerate [extracellular space] <-> 2-(alpha-D-mannosyl)-D-glycerate [periplasm]
   Genes: EGCKKBID_03829 or EGCKKBID_04536 or EGCKKBID_00377 or EGCKKBID_01214

154. AMP transport via diffusion (extracellular to periplasm)
   adenosine 5'-monophosphate(2-) [extracellular space] <-> adenosine 5'-monophosphate(2-) [periplasm]
   Genes: EGCKKBID_01214 or EGCKKBID_03829 or EGCKKBID_04536 or EGCKKBID_00377

155. D-fructuronate transport via diffusion (extracellular)
   D-fructofuranuronate [extracellular space] <-> D-fructofuranuronate [periplasm]
   Genes: EGCKKBID_03829 or EGCKKBID_04536 or EGCKKBID_00377 or EGCKKBID_01214

156. L-arabinose transport via diffusion (extracellular to periplasm)
   aldehydo-L-arabinose [extracellular space] <-> aldehydo-L-arabinose [periplasm]
   Genes: EGCKKBID_03829 or EGCKKBID_04536 or EGCKKBID_00377 or EGCKKBID_01214

157. L-arginine transport via diffusion (extracellular to periplasm)
   L-argininium(1+) [extracellular space] <-> L-argininium(1+) [periplasm]
   Genes: EGCKKBID_03829 or EGCKKBID_04536 or EGCKKBID_00377 or EGCKKBID_01214

158. L-ascorbate transport via diffusion (extracellular to periplasm)
   L-ascorbic acid [extracellular space] <-> L-ascorbic acid [periplasm]
   Genes: EGCKKBID_03829 or EGCKKBID_04536 or EGCKKBID_00377 or EGCKKBID_01214

159. D-glycerate transport via diffusion (extracellular to periplasm)
   D-glycerate [extracellular space] <-> D-glycerate [periplasm]
   Genes: EGCKKBID_03829 or EGCKKBID_04536 or EGCKKBID_00377 or EGCKKBID_01214

160. Butyrate transport via diffusion (extracellular to periplasm)
   butyrate [extracellular space] <-> butyrate [periplasm]
   Genes: EGCKKBID_03829 or EGCKKBID_04536 or EGCKKBID_00377 or EGCKKBID_01214

161. choline transport via diffusion (extracellular to periplasm)
   choline [extracellular space] <-> choline [periplasm]
   Genes: EGCKKBID_03829 or EGCKKBID_04536 or EGCKKBID_00377 or EGCKKBID_01214

162. S-methyl-L-methionine transport via diffusion (extracellular to periplasm)
   S-methyl-L-methionine [extracellular space] <-> S-methyl-L-methionine [periplasm]
   Genes: EGCKKBID_03829 or EGCKKBID_04536 or EGCKKBID_00377 or EGCKKBID_01214

163. iron (III) transport via diffusion (extracellular to periplasm)
   iron(3+) [extracellular space] <-> iron(3+) [periplasm]
   Genes: EGCKKBID_03829 or EGCKKBID_04536 or EGCKKBID_00377 or EGCKKBID_01214

164. magnesium (Mg+2) transport via diffusion (extracellular to periplasm)
   magnesium(2+) [extracellular space] <-> magnesium(2+) [periplasm]
   Genes: EGCKKBID_03829 or EGCKKBID_04536 or EGCKKBID_00377 or EGCKKBID_01214

165. zinc (Zn+2) transport via diffusion (extracellular to periplasm)
   zinc(2+) [extracellular space] <-> zinc(2+) [periplasm]
   Genes: EGCKKBID_03829 or EGCKKBID_04536 or EGCKKBID_00377 or EGCKKBID_01214

166. cadmium (Cd+2) transport via diffusion (extracellular to periplasm)
   cadmium(2+) [extracellular space] <-> cadmium(2+) [periplasm]
   Genes: EGCKKBID_03829 or EGCKKBID_04536 or EGCKKBID_00377 or EGCKKBID_01214

167. CO2 transport via diffusion (extracellular to periplasm)
   CO2 [extracellular space] <-> CO2 [periplasm]
   Genes: EGCKKBID_03829 or EGCKKBID_04536 or EGCKKBID_00377 or EGCKKBID_01214

168. L-carnitine transport via diffusion (extracellular to periplasm)
   (R)-carnitine [extracellular space] <-> (R)-carnitine [periplasm]
   Genes: EGCKKBID_03829 or EGCKKBID_04536 or EGCKKBID_00377 or EGCKKBID_01214

169. cobalt (Co+2) transport via diffusion (extracellular to periplasm)
   cobalt(2+) [extracellular space] <-> cobalt(2+) [periplasm]
   Genes: EGCKKBID_03829 or EGCKKBID_04536 or EGCKKBID_00377 or EGCKKBID_01214

170. deoxyinosine transport via diffusion (extracellular to periplasm)
   2'-deoxyinosine [extracellular space] <-> 2'-deoxyinosine [periplasm]
   Genes: EGCKKBID_03829 or EGCKKBID_04536 or EGCKKBID_00377 or EGCKKBID_01214

171. dIMP transport via diffusion (extracellular to periplasm)
   2'-deoxyinosine 5'-phosphate(2-) [extracellular space] <-> 2'-deoxyinosine 5'-phosphate(2-) [periplasm]
   Genes: EGCKKBID_03829 or EGCKKBID_04536 or EGCKKBID_00377 or EGCKKBID_01214

172. Dimethyl sulfide transport via diffusion (extracellular to periplasm)
   dimethyl sulfide [extracellular space] <-> dimethyl sulfide [periplasm]
   Genes: EGCKKBID_03829 or EGCKKBID_04536 or EGCKKBID_00377 or EGCKKBID_01214

173. cytosine transport via diffusion (extracellular to periplasm)
   cytosine [extracellular space] <-> cytosine [periplasm]
   Genes: EGCKKBID_03829 or EGCKKBID_04536 or EGCKKBID_00377 or EGCKKBID_01214

174. Cyanate transport via diffusion (extracellular to periplasm)
   cyanate [extracellular space] <-> cyanate [periplasm]
   Genes: EGCKKBID_01214 or EGCKKBID_03829 or EGCKKBID_04536 or EGCKKBID_00377

175. mercury (Hg+2) transport via diffusion (extracellular to periplasm)
   mercury(2+) [extracellular space] <-> mercury(2+) [periplasm]
   Genes: EGCKKBID_03829 or EGCKKBID_04536 or EGCKKBID_00377 or EGCKKBID_01214

176. xanthosine transport via diffusion (extracellular to periplasm)
   xanthosine [extracellular space] <-> xanthosine [periplasm]
   Genes: EGCKKBID_03829 or EGCKKBID_04536 or EGCKKBID_00377 or EGCKKBID_01214

177. L-cysteine transport via diffusion (extracellular to periplasm)
   L-cysteine zwitterion [extracellular space] <-> L-cysteine zwitterion [periplasm]
   Genes: EGCKKBID_03829 or EGCKKBID_04536 or EGCKKBID_00377 or EGCKKBID_01214

178. cytidine transport via diffusion (extracellular to periplasm)
   cytidine [extracellular space] <-> cytidine [periplasm]
   Genes: EGCKKBID_03829 or EGCKKBID_04536 or EGCKKBID_00377 or EGCKKBID_01214

179. LalaDgluMdapDala (pentapeptide) transport via diffusion (extracellular to periplasm)
   L-alanine-D-glutamate-meso-2,6-diaminoheptanedioate-D-alanine [extracellular space] <-> L-alanine-D-glutamate-meso-2,6-diaminoheptanedioate-D-alanine [periplasm]
   Genes: EGCKKBID_03829 or EGCKKBID_04536 or EGCKKBID_00377 or EGCKKBID_01214

180. Dihydroxyacetone transport via diffusion (extracellular to periplasm)
   dihydroxyacetone [extracellular space] <-> dihydroxyacetone [periplasm]
   Genes: EGCKKBID_03829 or EGCKKBID_04536 or EGCKKBID_00377 or EGCKKBID_01214

181. ethanol transport via diffusion (extracellular to periplasm)
   ethanol [extracellular space] <-> ethanol [periplasm]
   Genes: EGCKKBID_03829 or EGCKKBID_04536 or EGCKKBID_00377 or EGCKKBID_01214

182. Decanoate transport via diffusion (extracellular to periplasm)
   decanoate [extracellular space] <-> decanoate [periplasm]
   Genes: EGCKKBID_03829 or EGCKKBID_04536 or EGCKKBID_00377 or EGCKKBID_01214

183. acetoacetate transport via diffusion (extracellular to periplasm)
   acetoacetate [extracellular space] <-> acetoacetate [periplasm]
   Genes: EGCKKBID_03829 or EGCKKBID_04536 or EGCKKBID_00377 or EGCKKBID_01214

184. deoxyguanosine transport via diffusion (extracellular to periplasm)
   2'-deoxyguanosine [extracellular space] <-> 2'-deoxyguanosine [periplasm]
   Genes: EGCKKBID_03829 or EGCKKBID_04536 or EGCKKBID_00377 or EGCKKBID_01214

185. h2s transport via diffusion (extracellular to periplasm)
   hydrogen sulfide [extracellular space] <-> hydrogen sulfide [periplasm]
   Genes: EGCKKBID_00377 or EGCKKBID_01214 or EGCKKBID_03829 or EGCKKBID_04536

186. tyramine transport via diffusion (extracellular to periplasm)
   tyraminium [extracellular space] <-> tyraminium [periplasm]
   Genes: EGCKKBID_03829 or EGCKKBID_04536 or EGCKKBID_00377 or EGCKKBID_01214

187. CMP transport via diffusion (extracellular to periplasm)
   cytidine 5'-monophosphate(2-) [extracellular space] <-> cytidine 5'-monophosphate(2-) [periplasm]
   Genes: EGCKKBID_03829 or EGCKKBID_04536 or EGCKKBID_00377 or EGCKKBID_01214

188. dUMP transport via diffusion (extracellular to periplasm)
   dUMP(2-) [extracellular space] <-> dUMP(2-) [periplasm]
   Genes: EGCKKBID_03829 or EGCKKBID_04536 or EGCKKBID_00377 or EGCKKBID_01214

189. XMP transport via diffusion (extracellular to periplasm)
   5'-xanthylate(2-) [extracellular space] <-> 5'-xanthylate(2-) [periplasm]
   Genes: EGCKKBID_03829 or EGCKKBID_04536 or EGCKKBID_00377 or EGCKKBID_01214

190. LalaDgluMdap (tripeptide) transport via diffusion (extracellular to periplasm)
   L-alanine-D-glutamate-meso-2,6-diaminoheptanedioate [extracellular space] <-> L-alanine-D-glutamate-meso-2,6-diaminoheptanedioate [periplasm]
   Genes: EGCKKBID_03829 or EGCKKBID_04536 or EGCKKBID_00377 or EGCKKBID_01214

191. GlcNAc-anhMurNAc transport via diffusion (extracellular to periplasm)
   N-Acetyl-D-glucosamine(anhydrous)N-Acetylmuramic acid [extracellular space] <-> N-Acetyl-D-glucosamine(anhydrous)N-Acetylmuramic acid [periplasm]
   Genes: EGCKKBID_03829 or EGCKKBID_04536 or EGCKKBID_00377 or EGCKKBID_01214

192. formaldehyde transport via diffusion (extracellular to periplasm)
   formaldehyde [extracellular space] <-> formaldehyde [periplasm]
   Genes: EGCKKBID_03829 or EGCKKBID_04536 or EGCKKBID_00377 or EGCKKBID_01214

193. copper (Cu+2) transport via diffusion (extracellular to periplasm)
   copper(2+) [extracellular space] <-> copper(2+) [periplasm]
   Genes: EGCKKBID_00377 or EGCKKBID_01214 or EGCKKBID_03829 or EGCKKBID_04536

194. chloride (Cl-1) transport via diffusion (extracellular to periplasm)
   chloride [extracellular space] <-> chloride [periplasm]
   Genes: EGCKKBID_03829 or EGCKKBID_04536 or EGCKKBID_00377 or EGCKKBID_01214

195. D-cysteine transport via diffusion (extracellular to periplasm)
   D-cysteine zwitterion [extracellular space] <-> D-cysteine zwitterion [periplasm]
   Genes: EGCKKBID_03829 or EGCKKBID_04536 or EGCKKBID_00377 or EGCKKBID_01214

196. GMP transport via diffusion (extracellular to periplasm)
   guanosine 5'-monophosphate(2-) [extracellular space] <-> guanosine 5'-monophosphate(2-) [periplasm]
   Genes: EGCKKBID_01214 or EGCKKBID_03829 or EGCKKBID_04536 or EGCKKBID_00377

197. IMP transport via diffusion (extracellular to periplasm)
   IMP(2-) [extracellular space] <-> IMP(2-) [periplasm]
   Genes: EGCKKBID_03829 or EGCKKBID_04536 or EGCKKBID_00377 or EGCKKBID_01214

198. glycero-3-phospho-1-inositol transport via diffusion (extracellular to periplasm)
   1-(sn-glycero-3-O-phosphonato)-1D-myo-inositol [extracellular space] <-> 1-(sn-glycero-3-O-phosphonato)-1D-myo-inositol [periplasm]
   Genes: EGCKKBID_03829 or EGCKKBID_04536 or EGCKKBID_00377 or EGCKKBID_01214

199. glycerophoglycerol transport via diffusion (extracellular to periplasm)
   sn-glycero-3-phosphoglycerol(1-) [extracellular space] <-> sn-glycero-3-phosphoglycerol(1-) [periplasm]
   Genes: EGCKKBID_03829 or EGCKKBID_04536 or EGCKKBID_00377 or EGCKKBID_01214

200. glycero-3-phosphoethanolamine transport via diffusion (extracellular to periplasm)
   glycerophosphatidylethanolamine [extracellular space] <-> glycerophosphatidylethanolamine [periplasm]
   Genes: EGCKKBID_04536 or EGCKKBID_00377 or EGCKKBID_01214 or EGCKKBID_03829

201. glycero-3-phosphocholine transport via diffusion (extracellular to periplasm)
   choline alfoscerate [extracellular space] <-> choline alfoscerate [periplasm]
   Genes: EGCKKBID_03829 or EGCKKBID_04536 or EGCKKBID_00377 or EGCKKBID_01214

202. UMP transport via diffusion (extracellular to periplasm)
   uridine 5'-monophosphate(2-) [extracellular space] <-> uridine 5'-monophosphate(2-) [periplasm]
   Genes: EGCKKBID_04536 or EGCKKBID_00377 or EGCKKBID_01214 or EGCKKBID_03829

203. D-glucose 1-phosphate transport via diffusion
   D-glucopyranose 1-phosphate(2-) [extracellular space] <-> D-glucopyranose 1-phosphate(2-) [periplasm]
   Genes: EGCKKBID_03829 or EGCKKBID_04536 or EGCKKBID_00377 or EGCKKBID_01214

204. shikimate transport via diffusion (extracellular to periplasm)
   shikimate [extracellular space] <-> shikimate [periplasm]
   Genes: EGCKKBID_03829 or EGCKKBID_04536 or EGCKKBID_00377 or EGCKKBID_01214

205. Manganese (Mn+2) transport via diffusion (extracellular to periplasm)
   manganese(2+) [extracellular space] <-> manganese(2+) [periplasm]
   Genes: EGCKKBID_03829 or EGCKKBID_04536 or EGCKKBID_00377 or EGCKKBID_01214

206. D-galactose 1-phosphate transport via diffusion (extracellular to periplasm)
   alpha-D-galactose 1-phosphate(2-) [extracellular space] <-> alpha-D-galactose 1-phosphate(2-) [periplasm]
   Genes: EGCKKBID_03829 or EGCKKBID_04536 or EGCKKBID_00377 or EGCKKBID_01214

207. superoxide anion transport via diffusion (extracellular to periplasm)
   superoxide [extracellular space] <-> superoxide [periplasm]
   Genes: EGCKKBID_00377 or EGCKKBID_01214 or EGCKKBID_03829 or EGCKKBID_04536

208. L-homoserine transport via diffusion (extracellular to periplasm)
   L-homoserine [extracellular space] <-> L-homoserine [periplasm]
   Genes: EGCKKBID_03829 or EGCKKBID_04536 or EGCKKBID_00377 or EGCKKBID_01214

209. SO2 transport via diffusion (extracellular to periplasm)
   sulfur dioxide [extracellular space] <-> sulfur dioxide [periplasm]
   Genes: EGCKKBID_03829 or EGCKKBID_04536 or EGCKKBID_00377 or EGCKKBID_01214

210. dAMP transport via diffusion (extracellular to periplasm)
   2'-deoxyadenosine 5'-monophosphate(2-) [extracellular space] <-> 2'-deoxyadenosine 5'-monophosphate(2-) [periplasm]
   Genes: EGCKKBID_03829 or EGCKKBID_04536 or EGCKKBID_00377 or EGCKKBID_01214

211. dCMP transport via diffusion (extracellular to periplasm)
   2'-deoxycytosine 5'-monophosphate(2-) [extracellular space] <-> 2'-deoxycytosine 5'-monophosphate(2-) [periplasm]
   Genes: EGCKKBID_03829 or EGCKKBID_04536 or EGCKKBID_00377 or EGCKKBID_01214

212. dGMP transport via diffusion (extracellular to periplasm)
   2'-deoxyguanosine 5'-monophosphate(2-) [extracellular space] <-> 2'-deoxyguanosine 5'-monophosphate(2-) [periplasm]
   Genes: EGCKKBID_03829 or EGCKKBID_04536 or EGCKKBID_00377 or EGCKKBID_01214

213. dTMP transport via diffusion (extracellular to periplasm)
   dTMP(2-) [extracellular space] <-> dTMP(2-) [periplasm]
   Genes: EGCKKBID_03829 or EGCKKBID_04536 or EGCKKBID_00377 or EGCKKBID_01214

214. O-Acetyl-L-serine transport via diffusion (extracellular to periplasm)
   O-acetyl-L-serine [extracellular space] <-> O-acetyl-L-serine [periplasm]
   Genes: EGCKKBID_00377 or EGCKKBID_01214 or EGCKKBID_03829 or EGCKKBID_04536

215. D-alanyl-D-alanine (DalaDala) transport via diffusion (extracellular to periplasm)
   D-alanyl-D-alanine zwitterion [extracellular space] <-> D-alanyl-D-alanine zwitterion [periplasm]
   Genes: EGCKKBID_03829 or EGCKKBID_04536 or EGCKKBID_00377 or EGCKKBID_01214

216. Malate transport via diffusion (extracellular to periplasm)
   (S)-malate(2-) [extracellular space] <-> (S)-malate(2-) [periplasm]
   Genes: EGCKKBID_03829 or EGCKKBID_04536 or EGCKKBID_00377 or EGCKKBID_01214

217. nitrate transport via diffusion (extracellular to periplasm)
   nitrate [extracellular space] <-> nitrate [periplasm]
   Genes: EGCKKBID_00377 or EGCKKBID_03829 or EGCKKBID_04536 or EGCKKBID_01214

218. ribose transport via diffusion (extracellular to periplasm)
   D-ribofuranose [extracellular space] <-> D-ribofuranose [periplasm]
   Genes: EGCKKBID_03829 or EGCKKBID_04536 or EGCKKBID_00377 or EGCKKBID_01214

219. Thiamine transport via diffusion (extracellular to periplasm)
   thiamine(1+) [extracellular space] <-> thiamine(1+) [periplasm]
   Genes: EGCKKBID_03829 or EGCKKBID_04536 or EGCKKBID_00377 or EGCKKBID_01214

220. L-xylulose transport via diffusion (extracellular to periplasm)
   L-xylulose [extracellular space] <-> L-xylulose [periplasm]
   Genes: EGCKKBID_03829 or EGCKKBID_04536 or EGCKKBID_00377 or EGCKKBID_01214

221. Allose transport via diffusion (extracellular to periplasm)
   aldehydo-D-allose [extracellular space] <-> aldehydo-D-allose [periplasm]
   Genes: EGCKKBID_04536 or EGCKKBID_03829 or EGCKKBID_00377 or EGCKKBID_01214

222. dihydroxyphenylacetaldehyde transport via diffusion (extracellular to periplasm)
   3,4-dihydroxyphenylacetaldehyde [extracellular space] <-> 3,4-dihydroxyphenylacetaldehyde [periplasm]
   Genes: EGCKKBID_03829 or EGCKKBID_04536 or EGCKKBID_00377 or EGCKKBID_01214

223. L-proline transport via diffusion (extracellular to periplasm)
   L-proline [extracellular space] <-> L-proline [periplasm]
   Genes: EGCKKBID_00377 or EGCKKBID_01214 or EGCKKBID_03829 or EGCKKBID_04536

224. 2,3-diaminopropionate transport via diffusion
   2,3-diaminopropionate [extracellular space] <-> 2,3-diaminopropionate [periplasm]
   Genes: EGCKKBID_03829 or EGCKKBID_04536 or EGCKKBID_00377 or EGCKKBID_01214

225. guanosine transport via diffusion (extracellular to periplasm)
   guanosine [extracellular space] <-> guanosine [periplasm]
   Genes: EGCKKBID_03829 or EGCKKBID_04536 or EGCKKBID_00377 or EGCKKBID_01214

226. D-sorbitol transport via diffusion (extracellular to periplasm)
   D-glucitol [extracellular space] <-> D-glucitol [periplasm]
   Genes: EGCKKBID_03829 or EGCKKBID_04536 or EGCKKBID_00377 or EGCKKBID_01214

227. formate transport via diffusion (extracellular to periplasm)
   formate [extracellular space] <-> formate [periplasm]
   Genes: EGCKKBID_03829 or EGCKKBID_04536 or EGCKKBID_00377 or EGCKKBID_01214

228. glucose transport via diffusion (extracellular to periplasm)
   D-glucopyranose [extracellular space] <-> D-glucopyranose [periplasm]
   Genes: EGCKKBID_03829 or EGCKKBID_04536 or EGCKKBID_00377 or EGCKKBID_01214

229. alpha-ketoglutarate transport via diffusion (extracellular to periplasm)
   2-oxoglutarate(2-) [extracellular space] <-> 2-oxoglutarate(2-) [periplasm]
   Genes: EGCKKBID_03829 or EGCKKBID_04536 or EGCKKBID_00377 or EGCKKBID_01214

230. allantoin transport via diffusion (extracellular to periplasm)
   1-(5-hydroxy-2-oxo-2,3-dihydroimidazol-4-yl)urea [extracellular space] <-> 1-(5-hydroxy-2-oxo-2,3-dihydroimidazol-4-yl)urea [periplasm]
   Genes: EGCKKBID_03829 or EGCKKBID_04536 or EGCKKBID_00377 or EGCKKBID_01214

231. L-asparagine transport via diffusion (extracellular to periplasm)
   L-asparagine [extracellular space] <-> L-asparagine [periplasm]
   Genes: EGCKKBID_03829 or EGCKKBID_04536 or EGCKKBID_00377 or EGCKKBID_01214

232. propanal transport via diffusion (extracellular to periplasm)
   propanal [extracellular space] <-> propanal [periplasm]
   Genes: EGCKKBID_03829 or EGCKKBID_04536 or EGCKKBID_00377 or EGCKKBID_01214

233. calcium (Ca+2) transport via diffusion (extracellular to periplasm), EC 3.6.3.8
   calcium(2+) [extracellular space] <-> calcium(2+) [periplasm]
   Genes: EGCKKBID_03829 or EGCKKBID_04536 or EGCKKBID_00377 or EGCKKBID_01214

234. copper (Cu+1) transport via diffusion (extracellular to periplasm)
   copper(1+) [extracellular space] <-> copper(1+) [periplasm]
   Genes: EGCKKBID_03829 or EGCKKBID_04536 or EGCKKBID_00377 or EGCKKBID_01214

235. (R)-Propane-1,2-diol transport via diffusion (extracellular to periplasm)
   (R)-propane-1,2-diol [extracellular space] <-> (R)-propane-1,2-diol [periplasm]
   Genes: EGCKKBID_03829 or EGCKKBID_04536 or EGCKKBID_00377 or EGCKKBID_01214

236. L-Prolinylglycine transport via diffusion (extracellular to periplasm)
   L-prolinylglycine zwitterion [extracellular space] <-> L-prolinylglycine zwitterion [periplasm]
   Genes: EGCKKBID_03829 or EGCKKBID_04536 or EGCKKBID_00377 or EGCKKBID_01214

237. fructose 6-phosphate transport via diffusion (extracellular to periplasm)
   beta-D-fructofuranose 6-phosphate(2-) [extracellular space] <-> beta-D-fructofuranose 6-phosphate(2-) [periplasm]
   Genes: EGCKKBID_03829 or EGCKKBID_04536 or EGCKKBID_00377 or EGCKKBID_01214

238. D-glucosamine 6-phosphate transport via diffusion (extracellular to periplasm)
   alpha-D-glucosamine 6-phosphate(1-) [extracellular space] <-> alpha-D-glucosamine 6-phosphate(1-) [periplasm]
   Genes: EGCKKBID_03829 or EGCKKBID_04536 or EGCKKBID_00377 or EGCKKBID_01214

239. L-Cysteinylglycine transport via diffusion (extracellular to periplasm)
   L-cysteinylglycine zwitterion [extracellular space] <-> L-cysteinylglycine zwitterion [periplasm]
   Genes: EGCKKBID_03829 or EGCKKBID_04536 or EGCKKBID_00377 or EGCKKBID_01214

240. glutathione (ox) transport via diffusion (extracellular to periplasm)
   glutathione disulfide(2-) [extracellular space] <-> glutathione disulfide(2-) [periplasm]
   Genes: EGCKKBID_03829 or EGCKKBID_04536 or EGCKKBID_00377 or EGCKKBID_01214

241. glutathione transport via diffusion (extracellular to periplasm)
   glutathionate(1-) [extracellular space] <-> glutathionate(1-) [periplasm]
   Genes: EGCKKBID_03829 or EGCKKBID_04536 or EGCKKBID_00377 or EGCKKBID_01214

242. L-galactonate transport via diffusion (extracellular to periplasm)
   L-galactonate [extracellular space] <-> L-galactonate [periplasm]
   Genes: EGCKKBID_01214 or EGCKKBID_00377 or EGCKKBID_04536 or EGCKKBID_03829

243. D-Malate transport via diffusion (extracellular to periplasm)
   (R)-malate(2-) [extracellular space] <-> (R)-malate(2-) [periplasm]
   Genes: EGCKKBID_00377 or EGCKKBID_01214 or EGCKKBID_03829 or EGCKKBID_04536

244. Orotate transport via diffusion (extracellular to periplasm)
   orotate [extracellular space] <-> orotate [periplasm]
   Genes: EGCKKBID_00377 or EGCKKBID_04536 or EGCKKBID_01214 or EGCKKBID_03829

245. 5-Dehydro-D-gluconate transport via diffusion (extracellular to periplasm)
   5-dehydro-D-gluconate [extracellular space] <-> 5-dehydro-D-gluconate [periplasm]
   Genes: EGCKKBID_00377 or EGCKKBID_03829 or EGCKKBID_04536 or EGCKKBID_01214

246. tungstate transport via diffusion (extracellular to periplasm)
   tungstate [extracellular space] <-> tungstate [periplasm]
   Genes: EGCKKBID_04536 or EGCKKBID_01214 or EGCKKBID_00377 or EGCKKBID_03829

247. 5-Methylthio-D-ribose transport via proton diffusion (extracellular to periplasm)
   S-methyl-5-thio-D-ribofuranose [extracellular space] <-> S-methyl-5-thio-D-ribofuranose [periplasm]
   Genes: EGCKKBID_00377 or EGCKKBID_04536 or EGCKKBID_01214 or EGCKKBID_03829

248. propionate transport via diffusion
   propionate [extracellular space] <-> propionate [periplasm]
   Genes: EGCKKBID_03829 or EGCKKBID_00377 or EGCKKBID_04536 or EGCKKBID_01214

249. psicoselysine transporter via diffusion (extracellular)
   psicosyllysine(1+) [extracellular space] <-> psicosyllysine(1+) [periplasm]
   Genes: EGCKKBID_04536 or EGCKKBID_01214 or EGCKKBID_00377 or EGCKKBID_03829

250. thymine transport via diffusion (extracellular to periplasm)
   thymine [extracellular space] <-> thymine [periplasm]
   Genes: EGCKKBID_03829 or EGCKKBID_00377 or EGCKKBID_01214 or EGCKKBID_04536

251. L-alanyl-D-glutamate transport via diffusion (extracellular to periplasm)
   L-alanyl-D-glutamate(1-) [extracellular space] <-> L-alanyl-D-glutamate(1-) [periplasm]
   Genes: EGCKKBID_01214 or EGCKKBID_00377 or EGCKKBID_03829 or EGCKKBID_04536

252. 3-hydroxypropionate transport via diffusion (extracellular to periplasm)
   3-hydroxypropionate [extracellular space] <-> 3-hydroxypropionate [periplasm]
   Genes: EGCKKBID_00377 or EGCKKBID_04536 or EGCKKBID_01214 or EGCKKBID_03829

253. Minocycline transport via diffusion (extracellular to periplasm)
   minocycline zwitterion [extracellular space] <-> minocycline zwitterion [periplasm]
   Genes: EGCKKBID_00377 or EGCKKBID_03829 or EGCKKBID_04536 or EGCKKBID_01214

254. Doxorubicin transport via diffusion (extracellular to periplasm)
   doxorubicin [extracellular space] <-> doxorubicin [periplasm]
   Genes: EGCKKBID_04536 or EGCKKBID_01214 or EGCKKBID_00377 or EGCKKBID_03829

255. selenate transport via diffusion (extracellular to periplasm)
   selenate [extracellular space] <-> selenate [periplasm]
   Genes: EGCKKBID_00377 or EGCKKBID_04536 or EGCKKBID_01214 or EGCKKBID_03829

256. Methanol transport via diffusion (extracellular to periplasm)
   methanol [extracellular space] <-> methanol [periplasm]
   Genes: EGCKKBID_04536 or EGCKKBID_00377 or EGCKKBID_01214 or EGCKKBID_03829

257. Tetracycline transport via diffusion (extracellular to periplasm)
   tetracycline zwitterion [extracellular space] <-> tetracycline zwitterion [periplasm]
   Genes: EGCKKBID_04536 or EGCKKBID_03829 or EGCKKBID_00377 or EGCKKBID_01214

258. Chloramphenicol transport via diffusion (extracellular to periplasm)
   chloramphenicol [extracellular space] <-> chloramphenicol [periplasm]
   Genes: EGCKKBID_01214 or EGCKKBID_04536 or EGCKKBID_00377 or EGCKKBID_03829

259. L-alanyl-L-glutamate transport via diffusion (extracellular to periplasm)
   L-alanyl-L-glutamate(1-) [extracellular space] <-> L-alanyl-L-glutamate(1-) [periplasm]
   Genes: EGCKKBID_00377 or EGCKKBID_03829 or EGCKKBID_04536 or EGCKKBID_01214

260. selenite transport via diffusion (extracellular to periplasm)
   selenite(2-) [extracellular space] <-> selenite(2-) [periplasm]
   Genes: EGCKKBID_00377 or EGCKKBID_04536 or EGCKKBID_01214 or EGCKKBID_03829

261. D-tartrate transport via diffusion (extracellular to periplasm)
   D-tartrate(2-) [extracellular space] <-> D-tartrate(2-) [periplasm]
   Genes: EGCKKBID_00377 or EGCKKBID_01214 or EGCKKBID_03829 or EGCKKBID_04536

262. Biotin transport via diffusion (extracellular to periplasm)
   biotinate [extracellular space] <-> biotinate [periplasm]
   Genes: EGCKKBID_01214 or EGCKKBID_00377 or EGCKKBID_03829 or EGCKKBID_04536

263. arbutin transport via diffusion (extracellular to periplasm)
   hydroquinone O-beta-D-glucopyranoside [extracellular space] -> hydroquinone O-beta-D-glucopyranoside [periplasm]
   Genes: EGCKKBID_01214 or EGCKKBID_04536 or EGCKKBID_00377 or EGCKKBID_03829

264. pyridoxal transport via diffusion (extracellular)
   pyridoxal [extracellular space] <-> pyridoxal [periplasm]
   Genes: EGCKKBID_01214 or EGCKKBID_04536 or EGCKKBID_00377 or EGCKKBID_03829

265. pyridoxine transport via diffusion (extracellular)
   pyridoxine [extracellular space] <-> pyridoxine [periplasm]
   Genes: EGCKKBID_01214 or EGCKKBID_04536 or EGCKKBID_00377 or EGCKKBID_03829

266. D-xylonate transport via diffusion (extracellular)
   D-xylonate [extracellular space] <-> D-xylonate [periplasm]
   Genes: EGCKKBID_00377 or EGCKKBID_04536 or EGCKKBID_01214

267. pyridoxamine transport via diffusion (extracellular)
   pyridoxaminium(1+) [extracellular space] <-> pyridoxaminium(1+) [periplasm]
   Genes: EGCKKBID_01214 or EGCKKBID_04536 or EGCKKBID_00377 or EGCKKBID_03829

268. Pseudouridine transport via diffusion (extracellular to periplasm)
   pseudouridine [extracellular space] <-> pseudouridine [periplasm]
   Genes: EGCKKBID_04536 or EGCKKBID_00377 or EGCKKBID_01214 or EGCKKBID_03829

269. chitobiose transport via diffusion (extracellular to periplasm)
   N,N'-diacetylchitobiose [extracellular space] <-> N,N'-diacetylchitobiose [periplasm]
   Genes: EGCKKBID_01214 or EGCKKBID_04536 or EGCKKBID_00377 or EGCKKBID_03829 or EGCKKBID_04207

270. D-carnitine transport via diffusion (extracellular to periplasm)
   (S)-carnitine [extracellular space] <-> (S)-carnitine [periplasm]
   Genes: EGCKKBID_00377 or EGCKKBID_01214 or EGCKKBID_03829 or EGCKKBID_04536

271. uric acid transport
   7H-purine-2,6,8-triol [extracellular space] <-> 7H-purine-2,6,8-triol [periplasm]
   Genes: EGCKKBID_01214 or EGCKKBID_03829 or EGCKKBID_04536 or EGCKKBID_00377

272. Fluoride transport via diffusion
   fluoride [periplasm] <-> fluoride [extracellular space]
   Genes: EGCKKBID_03829 or EGCKKBID_04536 or EGCKKBID_01214 or EGCKKBID_00377

273. L cystine transport via diffusion extracellular to periplasm
   L-cystine [extracellular space] <-> L-cystine [periplasm]
   Genes: EGCKKBID_04536 or EGCKKBID_03829 or EGCKKBID_00377 or EGCKKBID_01214

274. Fusidic acid transport via diffusion (extracellular to periplasm)
   Fusidic acid [extracellular space] <-> Fusidic acid [periplasm]
   Genes: EGCKKBID_01214 or EGCKKBID_04536 or EGCKKBID_00377 or EGCKKBID_03829

275. Quinate transport via diffusion (extracellular to periplasm)
   (-)-quinic acid [extracellular space] <-> (-)-quinic acid [periplasm]
   Genes: EGCKKBID_01214 or EGCKKBID_00377 or EGCKKBID_03829 or EGCKKBID_04536